Glycine, serine, alanine, and threonine metabolism in Lactobacillus delbrueckii
Subsystem of Lactobacillus_delbrueckii_subsp_bulgaricus_ATCC_BAA_365 (opencobra/cobratoolbox), a genome-scale metabolic model of Lactobacillus delbrueckii. It holds 11 reactions and 11 genes.

1. L-2-amino-3-oxobutanoate decarboxylation (spontaneous), EC 1.1.1.381
   L-2-amino-3-oxobutanoic acid + proton → ammonioacetone + carbon dioxide  (cytosol)

2. aspartate kinase, irreversible
   L-aspartate(1-) + ATP → 4-Phospho-L-aspartate + ADP  (cytosol)
   Genes: 321956.5.peg.1088 or 321956.5.peg.1402

3. aspartate-semialdehyde dehydrogenase, EC 1.2.1.11
   L-Aspartate 4-semialdehyde + Nicotinamide adenine dinucleotide phosphate + hydrogenphosphate ⇌ 4-Phospho-L-aspartate + proton + Nicotinamide adenine dinucleotide phosphate - reduced  (cytosol)
   Genes: 321956.5.peg.1087

4. homoserine dehydrogenase (NADH)
   L-homoserine + Nicotinamide adenine dinucleotide ⇌ L-Aspartate 4-semialdehyde + proton + Nicotinamide adenine dinucleotide - reduced  (cytosol)
   Genes: 321956.5.peg.1089

5. homoserine dehydrogenase (NADPH), EC 1.1.1.3
   L-homoserine + Nicotinamide adenine dinucleotide phosphate ⇌ L-Aspartate 4-semialdehyde + proton + Nicotinamide adenine dinucleotide phosphate - reduced  (cytosol)
   Genes: 321956.5.peg.1089

6. homoserine kinase, EC 2.7.1.39
   ATP + L-homoserine → ADP + proton + O-phosphonato-L-homoserine(2-)  (cytosol)
   Genes: 321956.5.peg.1405

7. Threonine Synthase, EC 4.2.3.1
   Water + O-phosphonato-L-homoserine(2-) → hydrogenphosphate + L-threonine  (cytosol)
   Genes: 321956.5.peg.1406

8. 3-Phospho-D-glycerateNAD+ 2-oxidoreductase
   3-Phospho-D-glycerate + Nicotinamide adenine dinucleotide ⇌ 3-phosphonatooxypyruvate(3-) + proton + Nicotinamide adenine dinucleotide - reduced  (cytosol)
   Genes: 321956.5.peg.918 or (321956.7.peg.916 and 321956.7.peg.917)

9. Phosphoserine Transaminase, EC 2.6.1.52
   3-phosphonatooxypyruvate(3-) + L-glutamate(1-) → 2-Oxoglutarate + O-Phospho-L-serine  (cytosol)
   Genes: 321956.7.peg.918 and 321956.7.peg.919

10. Phosphoserine Phosphatase (L-Serine), EC 3.1.3.3
   Water + O-Phospho-L-serine → hydrogenphosphate + L-serine  (cytosol)

11. Glycine Hydroxymethyltransferase, Reversible, EC 2.1.2.1
   L-serine + 5,6,7,8-Tetrahydrofolate ⇌ Glycine + Water + 5,10-Methylenetetrahydrofolate  (cytosol)